One subsystem of Path2Models BMID000000140745, a genome-scale metabolic model of Vibrio cholerae serotype O1 (strain MJ-1236): 11 reactions and 7 genes.
The model assigns no subsystems; reactions are grouped by the KEGG pathway of their KEGG reaction, so a group may be only a fragment of its pathway. Arrows are two-way because the pipeline did not curate directions.

1. Pyridoxamine:oxygen oxidoreductase (deaminating), EC 1.4.3.5
   H2O + dioxygen + pyridoxaminium(1+) <=> NH4(+) + hydrogen peroxide + pyridoxal  (intracellular)
   Genes: VCD_000263

2. Pyridoxamine-5'-phosphate:oxygen oxidoreductase (deaminating), EC 1.4.3.5
   H2O + pyridoxamine 5'-phosphate(1-) + dioxygen <=> NH4(+) + pyridoxal 5'-phosphate + hydrogen peroxide  (intracellular)
   Genes: VCD_000263

3. Pyridoxine 5-phosphate:oxygen oxidoreductase, EC 1.4.3.5
   dioxygen + pyridoxine 5'-phosphate(2-) <=> pyridoxal 5'-phosphate + hydrogen peroxide  (intracellular)
   Genes: VCD_000263

4. Pyridoxine:oxygen oxidoreductase (deaminating), EC 1.1.3.12, 1.4.3.5
   dioxygen + pyridoxine <=> hydrogen peroxide + pyridoxal  (intracellular)
   Genes: VCD_000263

5. Pyridoxine:NADP+ 4-oxidoreductase, EC 1.1.1.65
   H(+) + pyridoxal + NADPH <=> pyridoxine + NADP(+)  (intracellular)
   Genes: VCD_000263

6. pyridoxine 5'-phosphate synthase, EC 2.6.99.2
   H(+) + 2 H2O + pyridoxine 5'-phosphate(2-) + phosphate <=> 3-ammonio-2-oxopropyl phosphate(1-) + 1-deoxy-D-xylulose 5-phosphate(2-)  (intracellular)
   Genes: VCD_001896

7. O-Phospho-4-hydroxy-L-threonine phospho-lyase (adding water), EC 4.2.3.1
   H2O + 4-(phosphonooxy)-L-threonine <=> 4-hydroxy-L-threonine + phosphate  (intracellular)
   Genes: VCD_001987

8. NAD-dependent threonine 4-phosphate dehydrogenase, EC 1.1.1.262
   2 H(+) + NADH(2-) + (2S)-2-amino-3-oxo-4-(phosphonatooxy)butanoate <=> 4-(phosphonooxy)-L-threonine + NAD(+)  (intracellular)
   Genes: VCD_001162

9. 4-phospho-D-erythronate:NAD+ 2-oxidoreductase, EC 1.1.1.290
   H(+) + NADH(2-) + (R)-3-hydroxy-2-oxo-4-(phosphonatoooxy)butanoate <=> 4-O-phosphonato-D-erythronate(3-) + NAD(+)  (intracellular)
   Genes: VCD_002261

10. D-erythrose 4-phosphate:NAD+ oxidoreductase, EC 1.2.1.72
   H2O + D-erythrose 4-phosphate(2-) + NAD(+) <=> 2 H(+) + NADH(2-) + 4-O-phosphonato-D-erythronate(3-)  (intracellular)
   Genes: VCD_001129

11. O-Phospho-4-hydroxy-L-threonine:2-oxoglutarate aminotransferase, EC 2.6.1.52
   2-oxoglutarate + 4-(phosphonooxy)-L-threonine <=> (R)-3-hydroxy-2-oxo-4-(phosphonatoooxy)butanoate + L-glutamate  (intracellular)
   Genes: VCD_003184

Genes: VCD_000263, VCD_001987, VCD_001162, VCD_003184, VCD_002261, VCD_001129, VCD_001896

Subsystem: Vitamin B6 metabolism